guanosine deoxyribonucleotides de novo biosynthesis I in an organism or community that the file does not name
Subsystem of Fischerella-sp-NIES-3754 (paromita98/RECONSTRUCTION-OF-GENOME-SCALE-METABOLIC-MODEL), a genome-scale metabolic model of an organism or community that the file does not name. It holds 17 reactions and 1 gene.

reaction | equation | compartment | EC | gene rule | PMID
ATP:2'-deoxy-5-hydroxymethylcytidine-5'-diphosphate phosphotransferase | ATP + 2'-Deoxy-5-hydroxymethylcytidine-5'-diphosphate <-> ADP + 2'-Deoxy-5-hydroxymethylcytidine-5'-triphosphate | cytosol | 2.7.4.6 | NZ_AP017305_1_3959331_3959777 | -
ATP:UDP phosphotransferase | ATP + UDP <-> ADP + UTP | cytosol | 2.7.4.6 | NZ_AP017305_1_3959331_3959777 | -
ATP:GDP phosphotransferase | ATP + GDP <-> ADP + GTP | cytosol | 2.7.4.6 | NZ_AP017305_1_3959331_3959777 | -
ATP:nucleoside-diphosphate phosphotransferase | ATP + NDP <-> ADP + NTP | cytosol | 2.7.4.6 | NZ_AP017305_1_3959331_3959777 | -
ATP:CDP phosphotransferase | ATP + CDP <-> ADP + CTP | cytosol | 2.7.4.6 | NZ_AP017305_1_3959331_3959777 | -
ATP:IDP phosphotransferase | ATP + IDP <-> ADP + ITP | cytosol | 2.7.4.6 | NZ_AP017305_1_3959331_3959777 | -
ATP:dTDP phosphotransferase | ATP + dTDP <-> ADP + TTP | cytosol | 2.7.4.6 | NZ_AP017305_1_3959331_3959777 | -
ATP:dIDP phosphotransferase | ATP + dIDP <-> ADP + dITP | cytosol | 2.7.4.6 | NZ_AP017305_1_3959331_3959777 | -
ATP:dADP phosphotransferase | ATP + dADP <-> ADP + dATP | cytosol | 2.7.4.6 | NZ_AP017305_1_3959331_3959777 | -
ATP:dGDP phosphotransferase | ATP + dGDP <-> ADP + dGTP | cytosol | 2.7.4.6 | NZ_AP017305_1_3959331_3959777 | -
ATP:dCDP phosphotransferase | ATP + dCDP <-> ADP + dCTP | cytosol | 2.7.4.6 | NZ_AP017305_1_3959331_3959777 | -
ATP:dUDP phosphotransferase | ATP + dUDP <-> ADP + dUTP | cytosol | 2.7.4.6 | NZ_AP017305_1_3959331_3959777 | -
2'-Deoxyadenosine 5'-diphosphate:oxidized-thioredoxin 2'-oxidoreductase | ADP + trdrd -> H2O + dADP + trdox | cytosol | 1.17.4.1 | - | -
2'-Deoxyribonucleoside diphosphate:oxidized-thioredoxin 2'-oxidoreductase | H2O + trdox + 2'-Deoxyribonucleoside diphosphate <-> trdrd + Ribonucleoside diphosphate | cytosol | 1.17.4.1 | - | -
2'-Deoxyguanosine 5'-diphosphate:oxidized-thioredoxin 2'-oxidoreductase | GDP + trdrd -> H2O + dGDP + trdox | cytosol | 1.17.4.1 | - | -
2'-Deoxyuridine 5'-diphosphate:oxidized-thioredoxin 2'-oxidoreductase | UDP + trdrd -> H2O + dUDP + trdox | cytosol | 1.17.4.1 | - | -
2'-Deoxycytidine diphosphate:oxidized-thioredoxin 2'-oxidoreductase | CDP + trdrd -> H2O + dCDP + trdox | cytosol | 1.17.4.1 | - | -